GCA_000024265.1 (dienerlab/2026_strain_course): tetrapyrrole biosynthesis II (from glycine)
Organism: an organism or community that the file does not name
3 reactions and 3 genes.

reaction | equation | compartment | EC | gene rule | PMID
rxn00029_c0: 5-aminolevulinate hydro-lyase (adding 5-aminolevulinate and cyclizing; porphobilinogen-forming) | 2 5-Aminolevulinate => 2 H2O + H+ + Porphobilinogen | cytosol | 4.2.1.24 | CP001726_1_2062 | -
rxn00060_c0: porphobilinogen:(4-[2-carboxyethyl]-3-[carboxymethyl]pyrrol-2-yl)methyltransferase (hydrolysing) | H2O + 4 Porphobilinogen => 4 NH3 + Hydroxymethylbilane | cytosol | 2.5.1.61 | CP001726_1_2065 | -
rxn02264_c0: Hydroxymethylbilane hydro-lyase(cyclizing) | Hydroxymethylbilane <=> H2O + UroporphyrinogenIII | cytosol | 4.2.1.75 | CP001726_1_2064 | -

Genes: CP001726_1_2062, CP001726_1_2065, CP001726_1_2064